A KEGG organism pathway
Organism: Haemophilus parahaemolyticus (Prokaryotes > Bacteria > other Gammaproteobacteria > Haemophilus)
Projected from a reference pathway through KEGG orthologs, so not all of it need apply to this organism.

Reaction sequence 1
1) Pyruvate => (S)-2-Acetolactate. (S)-2-Acetolactate + CO2 <=> 2 Pyruvate (R00226, EC 2.2.1.6). Catalysed by acetolactate synthase I/II/III large subunit: E5Q53_01400; acetolactate synthase I/III small subunit: ilvN (E5Q53_01395); acetolactate synthase II small subunit: ilvM (E5Q53_03050).
2) (S)-2-Acetolactate <=> 3-Hydroxy-3-methyl-2-oxobutanoic acid (R05071, EC 1.1.1.86). Catalysed by ketol-acid reductoisomerase: ilvC (E5Q53_04325).
3) 3-Hydroxy-3-methyl-2-oxobutanoic acid => (R)-2,3-Dihydroxy-3-methylbutanoate. (R)-2,3-Dihydroxy-3-methylbutanoate + NADP+ <=> 3-Hydroxy-3-methyl-2-oxobutanoic acid + NADPH + H+ (R04440, EC 1.1.1.86). Catalysed by ketol-acid reductoisomerase: ilvC.
  Alternative to steps 2-3: (S)-2-Acetolactate => (R)-2,3-Dihydroxy-3-methylbutanoate. (R)-2,3-Dihydroxy-3-methylbutanoate + NADP+ <=> (S)-2-Acetolactate + NADPH + H+ (R04439, EC 1.1.1.86). Catalysed by ketol-acid reductoisomerase: ilvC.
4) (R)-2,3-Dihydroxy-3-methylbutanoate => 3-Methyl-2-oxobutanoic acid. (R)-2,3-Dihydroxy-3-methylbutanoate <=> 3-Methyl-2-oxobutanoic acid + H2O (R04441, EC 4.2.1.9). Catalysed by dihydroxy-acid dehydratase: ilvD (E5Q53_02285).
5) 3-Methyl-2-oxobutanoic acid <=> L-Valine. L-Valine + 2-Oxoglutarate <=> 3-Methyl-2-oxobutanoic acid + L-Glutamate (R01214, EC 2.6.1.42). Catalysed by branched-chain amino acid aminotransferase: E5Q53_06800.
6) New starting compound: 2-Oxobutanoate => (S)-2-Aceto-2-hydroxybutanoate. Pyruvate + 2-Oxobutanoate <=> (S)-2-Aceto-2-hydroxybutanoate + CO2 (R08648, EC 2.2.1.6). Catalysed by acetolactate synthase I/II/III large subunit: E5Q53_01400; acetolactate synthase I/III small subunit: ilvN; acetolactate synthase II small subunit: ilvM.
7) (S)-2-Aceto-2-hydroxybutanoate <=> (R)-3-Hydroxy-3-methyl-2-oxopentanoate (R05069, EC 1.1.1.86). Catalysed by ketol-acid reductoisomerase: ilvC.
8) (R)-3-Hydroxy-3-methyl-2-oxopentanoate => (R)-2,3-Dihydroxy-3-methylpentanoate. (R)-2,3-Dihydroxy-3-methylpentanoate + NADP+ <=> (R)-3-Hydroxy-3-methyl-2-oxopentanoate + NADPH + H+ (R05068, EC 1.1.1.86). Catalysed by ketol-acid reductoisomerase: ilvC.
9) (R)-2,3-Dihydroxy-3-methylpentanoate => (S)-3-Methyl-2-oxopentanoic acid. (R)-2,3-Dihydroxy-3-methylpentanoate <=> (S)-3-Methyl-2-oxopentanoic acid + H2O (R05070, EC 4.2.1.9). Catalysed by dihydroxy-acid dehydratase: ilvD.
10) (S)-3-Methyl-2-oxopentanoic acid <=> L-Isoleucine. L-Isoleucine + 2-Oxoglutarate <=> (S)-3-Methyl-2-oxopentanoic acid + L-Glutamate (R02199, EC 2.6.1.42). Catalysed by branched-chain amino acid aminotransferase: E5Q53_06800.

Reaction sequence 2
1) L-Aspartate => 4-Phospho-L-aspartate. ATP + L-Aspartate <=> ADP + 4-Phospho-L-aspartate (R00480, EC 2.7.2.4). Catalysed by aspartate kinase: lysC (E5Q53_01020); bifunctional aspartokinase / homoserine dehydrogenase 1: thrA (E5Q53_07975).
2) 4-Phospho-L-aspartate => L-Aspartate 4-semialdehyde. L-Aspartate 4-semialdehyde + Orthophosphate + NADP+ <=> 4-Phospho-L-aspartate + NADPH + H+ (R02291, EC 1.2.1.11). Catalysed by aspartate-semialdehyde dehydrogenase: asd (E5Q53_07530).
3) L-Aspartate 4-semialdehyde => (2S,4S)-4-Hydroxy-2,3,4,5-tetrahydrodipicolinate. L-Aspartate 4-semialdehyde + Pyruvate <=> (2S,4S)-4-Hydroxy-2,3,4,5-tetrahydrodipicolinate + H2O (R10147, EC 4.3.3.7). Catalysed by 4-hydroxy-tetrahydrodipicolinate synthase: dapA (E5Q53_09170).
4) (2S,4S)-4-Hydroxy-2,3,4,5-tetrahydrodipicolinate => 2,3,4,5-Tetrahydrodipicolinate. 2,3,4,5-Tetrahydrodipicolinate + NAD+ + H2O <=> (2S,4S)-4-Hydroxy-2,3,4,5-tetrahydrodipicolinate + NADH + H+ (R04198, EC 1.17.1.8). Catalysed by 4-hydroxy-tetrahydrodipicolinate reductase: dapB (E5Q53_00545). Alternatively: 2,3,4,5-Tetrahydrodipicolinate + NADP+ + H2O <=> (2S,4S)-4-Hydroxy-2,3,4,5-tetrahydrodipicolinate + NADPH + H+ (R04199, EC 1.17.1.8). Catalysed by 4-hydroxy-tetrahydrodipicolinate reductase: dapB.
5) 2,3,4,5-Tetrahydrodipicolinate => N-Succinyl-2-L-amino-6-oxoheptanedioate. Succinyl-CoA + 2,3,4,5-Tetrahydrodipicolinate + H2O <=> CoA + N-Succinyl-2-L-amino-6-oxoheptanedioate (R04365, EC 2.3.1.117). Catalysed by 2,3,4,5-tetrahydropyridine-2,6-dicarboxylate N-succinyltransferase: dapD (E5Q53_06100).
6) N-Succinyl-2-L-amino-6-oxoheptanedioate => N-Succinyl-LL-2,6-diaminoheptanedioate. N-Succinyl-LL-2,6-diaminoheptanedioate + 2-Oxoglutarate <=> N-Succinyl-2-L-amino-6-oxoheptanedioate + L-Glutamate (R04475, EC 2.6.1.17). Catalysed by acetylornithine/N-succinyldiaminopimelate aminotransferase: E5Q53_08915.
7) N-Succinyl-LL-2,6-diaminoheptanedioate => LL-2,6-Diaminoheptanedioate. N-Succinyl-LL-2,6-diaminoheptanedioate + H2O <=> Succinate + LL-2,6-Diaminoheptanedioate (R02734, EC 3.5.1.18). Catalysed by succinyl-diaminopimelate desuccinylase: dapE (E5Q53_06605).
8) LL-2,6-Diaminoheptanedioate <=> meso-2,6-Diaminoheptanedioate (R02735, EC 5.1.1.7). Catalysed by diaminopimelate epimerase: dapF (E5Q53_05340).
9) meso-2,6-Diaminoheptanedioate => L-Lysine. meso-2,6-Diaminoheptanedioate <=> L-Lysine + CO2 (R00451, EC 4.1.1.20). Catalysed by diaminopimelate decarboxylase: lysA (E5Q53_05225).

Reaction sequence 3 (genes listed for only part of it)
1) L-Aspartate => 4-Phospho-L-aspartate. Reaction R00480 (lysC, thrA), as in step 1 of reaction sequence 2.
2) 4-Phospho-L-aspartate => L-Aspartate 4-semialdehyde. Reaction R02291 (asd), as in step 2 of reaction sequence 2.
3) L-Aspartate 4-semialdehyde => L-Homoserine. L-Homoserine + NAD+ <=> L-Aspartate 4-semialdehyde + NADH + H+ (R01773, EC 1.1.1.3). Catalysed by bifunctional aspartokinase / homoserine dehydrogenase 1: thrA. Alternatively: L-Homoserine + NADP+ <=> L-Aspartate 4-semialdehyde + NADPH + H+ (R01775, EC 1.1.1.3). Catalysed by bifunctional aspartokinase / homoserine dehydrogenase 1: thrA.
4) L-Homoserine => O-Succinyl-L-homoserine. Succinyl-CoA + L-Homoserine <=> CoA + O-Succinyl-L-homoserine (R01777, EC 2.3.1.46). Catalysed by homoserine O-acetyltransferase/O-succinyltransferase: E5Q53_01030.
5) O-Succinyl-L-homoserine => L-Cystathionine. O-Succinyl-L-homoserine + L-Cysteine <=> L-Cystathionine + Succinate (R03260, EC 2.5.1.48). Catalysed by cystathionine gamma-synthase: E5Q53_00540.
6) From the product of step 3: L-Homoserine => O-Phospho-L-homoserine. ATP + L-Homoserine <=> ADP + O-Phospho-L-homoserine (R01771, EC 2.7.1.39). Catalysed by homoserine kinase: thrB (E5Q53_07980).
7) O-Phospho-L-homoserine => L-Cystathionine. Reaction R13363. No gene is listed for this step.
8) L-Cystathionine => L-Homocysteine. L-Cystathionine + H2O <=> L-Homocysteine + Ammonia + Pyruvate (R01286, EC 4.4.1.13). Catalysed by cysteine-S-conjugate beta-lyase: metC (E5Q53_08930).
9) L-Homocysteine => L-Methionine. 5-Methyltetrahydropteroyltri-L-glutamate + L-Homocysteine <=> Tetrahydropteroyltri-L-glutamate + L-Methionine (R04405, EC 2.1.1.14). Catalysed by 5-methyltetrahydropteroyltriglutamate--homocysteine methyltransferase: metE (E5Q53_06865).

Reaction sequence 4
1) 5-Phospho-alpha-D-ribose 1-diphosphate => 1-(5-Phospho-D-ribosyl)-ATP. 1-(5-Phospho-D-ribosyl)-ATP + Diphosphate <=> ATP + 5-Phospho-alpha-D-ribose 1-diphosphate (R01071, EC 2.4.2.17). Catalysed by ATP phosphoribosyltransferase: hisG (E5Q53_01310).
2) 1-(5-Phospho-D-ribosyl)-ATP => Phosphoribosyl-AMP. 1-(5-Phospho-D-ribosyl)-ATP + H2O <=> Phosphoribosyl-AMP + Diphosphate (R04035, EC 3.6.1.31). Catalysed by phosphoribosyl-AMP cyclohydrolase / phosphoribosyl-ATP pyrophosphohydrolase: E5Q53_01270.
3) Phosphoribosyl-AMP => 5-(5-Phospho-D-ribosylaminoformimino)-1-(5-phosphoribosyl)-imidazole-4-carboxamide. Phosphoribosyl-AMP + H2O <=> 5-(5-Phospho-D-ribosylaminoformimino)-1-(5-phosphoribosyl)-imidazole-4-carboxamide (R04037, EC 3.5.4.19). Catalysed by phosphoribosyl-AMP cyclohydrolase / phosphoribosyl-ATP pyrophosphohydrolase: E5Q53_01270.
4) 5-(5-Phospho-D-ribosylaminoformimino)-1-(5-phosphoribosyl)-imidazole-4-carboxamide <=> N-(5'-Phospho-D-1'-ribulosylformimino)-5-amino-1-(5''-phospho-D-ribosyl)-4-imidazolecarboxamide (R04640, EC 5.3.1.16). Catalysed by phosphoribosylformimino-5-aminoimidazole carboxamide ribotide isomerase: hisA (E5Q53_01280).
5) N-(5'-Phospho-D-1'-ribulosylformimino)-5-amino-1-(5''-phospho-D-ribosyl)-4-imidazolecarboxamide => D-erythro-1-(Imidazol-4-yl)glycerol 3-phosphate. N-(5'-Phospho-D-1'-ribulosylformimino)-5-amino-1-(5''-phospho-D-ribosyl)-4-imidazolecarboxamide + L-Glutamine <=> D-erythro-1-(Imidazol-4-yl)glycerol 3-phosphate + 1-(5'-Phosphoribosyl)-5-amino-4-imidazolecarboxamide + L-Glutamate (R04558, EC 4.3.2.10). Catalysed by imidazole glycerol-phosphate synthase subunit HisF: hisF (E5Q53_01275); imidazole glycerol-phosphate synthase subunit HisH: hisH (E5Q53_01285).
6) D-erythro-1-(Imidazol-4-yl)glycerol 3-phosphate => 3-(Imidazol-4-yl)-2-oxopropyl phosphate. D-erythro-1-(Imidazol-4-yl)glycerol 3-phosphate <=> 3-(Imidazol-4-yl)-2-oxopropyl phosphate + H2O (R03457, EC 4.2.1.19). Catalysed by imidazoleglycerol-phosphate dehydratase / histidinol-phosphatase: hisB (E5Q53_01295).
7) 3-(Imidazol-4-yl)-2-oxopropyl phosphate => L-Histidinol phosphate. L-Histidinol phosphate + 2-Oxoglutarate <=> 3-(Imidazol-4-yl)-2-oxopropyl phosphate + L-Glutamate (R03243, EC 2.6.1.9). Catalysed by histidinol-phosphate aminotransferase: hisC (E5Q53_01300), E5Q53_08575.
8) L-Histidinol phosphate => L-Histidinol. L-Histidinol phosphate + H2O <=> L-Histidinol + Orthophosphate (R03013, EC 3.1.3.15). Catalysed by imidazoleglycerol-phosphate dehydratase / histidinol-phosphatase: hisB.
9) L-Histidinol => L-Histidinal. L-Histidinol + NAD+ <=> L-Histidinal + NADH + H+ (R03012, EC 1.1.1.23). Catalysed by histidinol dehydrogenase: hisD (E5Q53_01305).
10) L-Histidinal => L-Histidine. L-Histidinal + H2O + NAD+ <=> L-Histidine + NADH + H+ (R01163, EC 1.1.1.23). Catalysed by histidinol dehydrogenase: hisD.

Reaction sequence 5
1) Phosphoenolpyruvate + D-Erythrose 4-phosphate => 2-Dehydro-3-deoxy-D-arabino-heptonate 7-phosphate. Phosphoenolpyruvate + D-Erythrose 4-phosphate + H2O <=> 2-Dehydro-3-deoxy-D-arabino-heptonate 7-phosphate + Orthophosphate (R01826, EC 2.5.1.54). Catalysed by 3-deoxy-7-phosphoheptulonate synthase: E5Q53_00270.
2) 2-Dehydro-3-deoxy-D-arabino-heptonate 7-phosphate => 3-Dehydroquinate. 2-Dehydro-3-deoxy-D-arabino-heptonate 7-phosphate <=> 3-Dehydroquinate + Orthophosphate (R03083, EC 4.2.3.4). Catalysed by 3-dehydroquinate synthase: aroB (E5Q53_08275).
3) 3-Dehydroquinate => 3-Dehydroshikimate. 3-Dehydroquinate <=> 3-Dehydroshikimate + H2O (R03084, EC 4.2.1.10). Catalysed by 3-dehydroquinate dehydratase II: aroQ (E5Q53_06110).
4) 3-Dehydroshikimate => Shikimate. Shikimate + NADP+ <=> 3-Dehydroshikimate + NADPH + H+ (R02413, EC 1.1.1.25). Catalysed by shikimate dehydrogenase: aroE (E5Q53_03470).
5) Shikimate => Shikimate 3-phosphate. ATP + Shikimate <=> ADP + Shikimate 3-phosphate (R02412, EC 2.7.1.71). Catalysed by shikimate kinase: aroK (E5Q53_08280).
6) Shikimate 3-phosphate => 5-O-(1-Carboxyvinyl)-3-phosphoshikimate. Phosphoenolpyruvate + Shikimate 3-phosphate <=> Orthophosphate + 5-O-(1-Carboxyvinyl)-3-phosphoshikimate (R03460, EC 2.5.1.19). Catalysed by 3-phosphoshikimate 1-carboxyvinyltransferase: aroA (E5Q53_09200).
7) 5-O-(1-Carboxyvinyl)-3-phosphoshikimate => Chorismate. 5-O-(1-Carboxyvinyl)-3-phosphoshikimate <=> Chorismate + Orthophosphate (R01714, EC 4.2.3.5). Catalysed by chorismate synthase: aroC (E5Q53_00885).

Reaction sequence 6
1) Chorismate => Anthranilate. Chorismate + Ammonia <=> Anthranilate + Pyruvate + H2O (R00985, EC 4.1.3.27). Catalysed by anthranilate synthase component I: E5Q53_03005; anthranilate synthase component II: E5Q53_03010. Alternatively: Chorismate + L-Glutamine <=> Anthranilate + Pyruvate + L-Glutamate (R00986, EC 4.1.3.27). Catalysed by anthranilate synthase component I: E5Q53_03005; anthranilate synthase component II: E5Q53_03010.
2) Anthranilate => N-(5-Phospho-D-ribosyl)anthranilate. N-(5-Phospho-D-ribosyl)anthranilate + Diphosphate <=> Anthranilate + 5-Phospho-alpha-D-ribose 1-diphosphate (R01073, EC 2.4.2.18). Catalysed by anthranilate phosphoribosyltransferase: trpD (E5Q53_03015).
3) N-(5-Phospho-D-ribosyl)anthranilate <=> 1-(2-Carboxyphenylamino)-1-deoxy-D-ribulose 5-phosphate (R03509, EC 5.3.1.24). Catalysed by indole-3-glycerol phosphate synthase / phosphoribosylanthranilate isomerase: trpCF (E5Q53_08525).
4) 1-(2-Carboxyphenylamino)-1-deoxy-D-ribulose 5-phosphate => Indoleglycerol phosphate. 1-(2-Carboxyphenylamino)-1-deoxy-D-ribulose 5-phosphate <=> Indoleglycerol phosphate + CO2 + H2O (R03508, EC 4.1.1.48). Catalysed by indole-3-glycerol phosphate synthase / phosphoribosylanthranilate isomerase: trpCF.
5) Indoleglycerol phosphate => L-Tryptophan. L-Serine + Indoleglycerol phosphate <=> L-Tryptophan + D-Glyceraldehyde 3-phosphate + H2O (R02722, EC 4.2.1.20). Catalysed by tryptophan synthase alpha chain: trpA (E5Q53_01595); tryptophan synthase beta chain: trpB (E5Q53_01600).

Reaction sequence 7
1) Glycerone phosphate <=> D-Glyceraldehyde 3-phosphate. D-Glyceraldehyde 3-phosphate <=> Glycerone phosphate (R01015, EC 5.3.1.1). Catalysed by triosephosphate isomerase (TIM): tpiA (E5Q53_06805).
2) D-Glyceraldehyde 3-phosphate <=> 3-Phospho-D-glyceroyl phosphate. D-Glyceraldehyde 3-phosphate + Orthophosphate + NAD+ <=> 3-Phospho-D-glyceroyl phosphate + NADH + H+ (R01061, EC 1.2.1.12). Catalysed by glyceraldehyde 3-phosphate dehydrogenase (phosphorylating): gap (E5Q53_08815).
3) 3-Phospho-D-glyceroyl phosphate <=> 3-Phospho-D-glycerate. ATP + 3-Phospho-D-glycerate <=> ADP + 3-Phospho-D-glyceroyl phosphate (R01512, EC 2.7.2.3). Catalysed by phosphoglycerate kinase: E5Q53_04505.
4) 3-Phospho-D-glycerate <=> 2-Phospho-D-glycerate. 2-Phospho-D-glycerate <=> 3-Phospho-D-glycerate (R01518, EC 5.4.2.11). Catalysed by 2,3-bisphosphoglycerate-dependent phosphoglycerate mutase: E5Q53_02525.
5) 2-Phospho-D-glycerate <=> Phosphoenolpyruvate. 2-Phospho-D-glycerate <=> Phosphoenolpyruvate + H2O (R00658, EC 4.2.1.11). Catalysed by enolase 1/2/3: eno (E5Q53_02885).
6) Phosphoenolpyruvate => Pyruvate. ATP + Pyruvate <=> ADP + Phosphoenolpyruvate (R00200, EC 2.7.1.40). Catalysed by pyruvate kinase: pyk (E5Q53_09285).

Reaction sequence 8
1) L-Glutamate => N-Acetyl-L-glutamate. Acetyl-CoA + L-Glutamate <=> CoA + N-Acetyl-L-glutamate (R00259, EC 2.3.1.1). Catalysed by amino-acid N-acetyltransferase: E5Q53_09175.
2) N-Acetyl-L-glutamate => N-Acetyl-L-glutamate 5-phosphate. ATP + N-Acetyl-L-glutamate <=> ADP + N-Acetyl-L-glutamate 5-phosphate (R02649, EC 2.7.2.8). Catalysed by acetylglutamate kinase: argB (E5Q53_08910).
3) N-Acetyl-L-glutamate 5-phosphate => N-Acetyl-L-glutamate 5-semialdehyde. N-Acetyl-L-glutamate 5-semialdehyde + Orthophosphate + NADP+ <=> N-Acetyl-L-glutamate 5-phosphate + NADPH + H+ (R03443, EC 1.2.1.38). Catalysed by N-acetyl-gamma-glutamyl-phosphate reductase: argC (E5Q53_08905).
4) N-Acetyl-L-glutamate 5-semialdehyde => N-Acetylornithine. N-Acetylornithine + 2-Oxoglutarate <=> N-Acetyl-L-glutamate 5-semialdehyde + L-Glutamate (R02283, EC 2.6.1.11). Catalysed by acetylornithine/N-succinyldiaminopimelate aminotransferase: E5Q53_08915.
5) N-Acetylornithine => L-Ornithine. N-Acetylornithine + H2O <=> Acetate + L-Ornithine (R00669, EC 3.5.1.16). Catalysed by acetylornithine deacetylase: argE (E5Q53_08495).

Reaction sequence 9
1) D-Fructose 6-phosphate + D-Glyceraldehyde 3-phosphate <=> D-Erythrose 4-phosphate + D-Xylulose 5-phosphate (R01067, EC 2.2.1.1). Catalysed by transketolase: tkt (E5Q53_01665).
2) D-Erythrose 4-phosphate + D-Fructose 6-phosphate <=> Sedoheptulose 7-phosphate + D-Glyceraldehyde 3-phosphate. Sedoheptulose 7-phosphate + D-Glyceraldehyde 3-phosphate <=> D-Erythrose 4-phosphate + D-Fructose 6-phosphate (R08575, EC 2.2.1.2). Catalysed by transaldolase: tal (E5Q53_07560).
3) Sedoheptulose 7-phosphate + D-Glyceraldehyde 3-phosphate <=> D-Ribose 5-phosphate + D-Xylulose 5-phosphate (R01641, EC 2.2.1.1). Catalysed by transketolase: tkt.
4) D-Xylulose 5-phosphate <=> D-Ribulose 5-phosphate. D-Ribulose 5-phosphate <=> D-Xylulose 5-phosphate (R01529, EC 5.1.3.1). Catalysed by ribulose-phosphate 3-epimerase: E5Q53_07230.
5) D-Ribulose 5-phosphate <=> D-Ribose 5-phosphate. D-Ribose 5-phosphate <=> D-Ribulose 5-phosphate (R01056, EC 5.3.1.6). Catalysed by ribose 5-phosphate isomerase A: rpiA (E5Q53_04350).

Reaction sequence 10
1) 3-Phospho-D-glycerate <=> 3-Phosphonooxypyruvate. 3-Phospho-D-glycerate + NAD+ <=> 3-Phosphonooxypyruvate + NADH + H+ (R01513, EC 1.1.1.95). Catalysed by D-3-phosphoglycerate dehydrogenase / 2-oxoglutarate reductase: serA (E5Q53_04345).
2) 3-Phosphonooxypyruvate <=> O-Phospho-L-serine. O-Phospho-L-serine + 2-Oxoglutarate <=> 3-Phosphonooxypyruvate + L-Glutamate (R04173, EC 2.6.1.52). Catalysed by phosphoserine aminotransferase: serC (E5Q53_01935).
3) O-Phospho-L-serine => L-Serine. O-Phospho-L-serine + H2O <=> L-Serine + Orthophosphate (R00582, EC 3.1.3.3). Catalysed by phosphoserine phosphatase: serB (E5Q53_08150).

Reaction sequence 11
1) L-Glutamate => L-Glutamyl 5-phosphate. ATP + L-Glutamate <=> ADP + L-Glutamyl 5-phosphate (R00239, EC 2.7.2.11). Catalysed by glutamate 5-kinase: proB (E5Q53_02075).
2) L-Glutamyl 5-phosphate => L-Glutamate 5-semialdehyde. L-Glutamate 5-semialdehyde + Orthophosphate + NADP+ <=> L-Glutamyl 5-phosphate + NADPH + H+ (R03313, EC 1.2.1.41). Catalysed by glutamate-5-semialdehyde dehydrogenase: proA (E5Q53_07005).
3) L-Glutamate 5-semialdehyde => (S)-1-Pyrroline-5-carboxylate. L-Glutamate 5-semialdehyde <=> (S)-1-Pyrroline-5-carboxylate + H2O (R03314). Non-enzymatic.
4) (S)-1-Pyrroline-5-carboxylate => L-Proline. L-Proline + NADP+ <=> (S)-1-Pyrroline-5-carboxylate + NADPH + H+ (R01251, EC 1.5.1.2). Catalysed by pyrroline-5-carboxylate reductase: E5Q53_02100.

Reaction sequence 12
1) Carbamoyl phosphate + L-Ornithine => L-Citrulline. Carbamoyl phosphate + L-Ornithine <=> Orthophosphate + L-Citrulline (R01398, EC 2.1.3.3). Catalysed by ornithine carbamoyltransferase: E5Q53_04490.
2) L-Citrulline + L-Aspartate => N-(L-Arginino)succinate. ATP + L-Citrulline + L-Aspartate <=> AMP + Diphosphate + N-(L-Arginino)succinate (R01954, EC 6.3.4.5). Catalysed by argininosuccinate synthase: argG (E5Q53_01980).
3) N-(L-Arginino)succinate => L-Arginine + Fumarate. N-(L-Arginino)succinate <=> Fumarate + L-Arginine (R01086, EC 4.3.2.1). Catalysed by argininosuccinate lyase: argH (E5Q53_07735).

Reaction sequence 13
1) L-Serine => O-Acetyl-L-serine. L-Serine + Acetyl-CoA <=> O-Acetyl-L-serine + CoA (R00586, EC 2.3.1.30). Catalysed by serine O-acetyltransferase: cysE (E5Q53_07020).
2) O-Acetyl-L-serine + Hydrogen sulfide => L-Cysteine. O-Acetyl-L-serine + Hydrogen sulfide <=> L-Cysteine + Acetate (R00897, EC 2.5.1.47). Catalysed by cysteine synthase: cysK (E5Q53_02360).

Reaction sequence 14
1) Chorismate <=> Prephenate (R01715, EC 5.4.99.5). Catalysed by chorismate mutase / prephenate dehydratase: E5Q53_09180; chorismate mutase / prephenate dehydrogenase: tyrA (E5Q53_07615).
2) Prephenate => Phenylpyruvate. Prephenate <=> Phenylpyruvate + H2O + CO2 (R01373, EC 4.2.1.51). Catalysed by chorismate mutase / prephenate dehydratase: E5Q53_09180.
3) Phenylpyruvate => L-Phenylalanine. L-Phenylalanine + 2-Oxoglutarate <=> Phenylpyruvate + L-Glutamate (R00694, EC 2.6.1.1, 2.6.1.9). Catalysed by aspartate aminotransferase: E5Q53_00385; histidinol-phosphate aminotransferase: hisC, E5Q53_08575.

Reaction sequence 15
1) Chorismate => Prephenate. Reaction R01715 (E5Q53_09180, tyrA), as in step 1 of reaction sequence 14.
2) Prephenate => 3-(4-Hydroxyphenyl)pyruvate. Prephenate + NAD+ <=> 3-(4-Hydroxyphenyl)pyruvate + CO2 + NADH + H+ (R01728, EC 1.3.1.12). Catalysed by chorismate mutase / prephenate dehydrogenase: tyrA.
3) 3-(4-Hydroxyphenyl)pyruvate => L-Tyrosine. L-Tyrosine + 2-Oxoglutarate <=> 3-(4-Hydroxyphenyl)pyruvate + L-Glutamate (R00734, EC 2.6.1.1, 2.6.1.9). Catalysed by aspartate aminotransferase: E5Q53_00385; histidinol-phosphate aminotransferase: hisC, E5Q53_08575.

Reaction sequence 16 (genes listed for only part of it)
1) Pyruvate => (R)-2-Methylmalate. Reaction R07399. No gene is listed for this step.
2) (R)-2-Methylmalate => 2-Methylmaleate. (R)-2-Methylmalate <=> 2-Methylmaleate + H2O (R03896, EC 4.2.1.35). Catalysed by 3-isopropylmalate/(R)-2-methylmalate dehydratase large subunit: leuC (E5Q53_03060); 3-isopropylmalate/(R)-2-methylmalate dehydratase small subunit: leuD (E5Q53_03065).
3) 2-Methylmaleate => D-erythro-3-Methylmalate. 2-Methylmaleate + H2O <=> D-erythro-3-Methylmalate (R03898, EC 4.2.1.35). Catalysed by 3-isopropylmalate/(R)-2-methylmalate dehydratase large subunit: leuC; 3-isopropylmalate/(R)-2-methylmalate dehydratase small subunit: leuD.
4) D-erythro-3-Methylmalate => 2-Oxobutanoate. 2-Oxobutanoate + CO2 + NADH + H+ <=> D-erythro-3-Methylmalate + NAD+ (R00994, EC 1.1.1.85). Catalysed by 3-isopropylmalate dehydrogenase: leuB (E5Q53_08770).

Reaction sequence 17 (genes listed for only part of it)
1) L-Methionine => S-Adenosyl-L-methionine. Orthophosphate + Diphosphate + S-Adenosyl-L-methionine <=> ATP + L-Methionine + H2O (R00177, EC 2.5.1.6). Catalysed by S-adenosylmethionine synthetase: metK (E5Q53_01320).
2) S-Adenosyl-L-methionine => S-Adenosyl-L-homocysteine. Reaction R10404. No gene is listed for this step.
3) S-Adenosyl-L-homocysteine => S-Ribosyl-L-homocysteine. S-Adenosyl-L-homocysteine + H2O <=> S-Ribosyl-L-homocysteine + Adenine (R00194, EC 3.2.2.9). Catalysed by adenosylhomocysteine nucleosidase: mtnN (E5Q53_04810).
4) S-Ribosyl-L-homocysteine => L-Homocysteine. S-Ribosyl-L-homocysteine <=> (S)-4,5-Dihydroxypentane-2,3-dione + L-Homocysteine (R01291, EC 4.4.1.21). Catalysed by S-ribosylhomocysteine lyase: luxS (E5Q53_02210).
5) L-Homocysteine => L-Cystathionine. Reaction R10305. No gene is listed for this step.
6) L-Cystathionine => L-Cysteine. Reaction R01001. No gene is listed for this step.

Reaction sequence 18 (genes listed for only part of it)
1) D-Ribulose 5-phosphate + Formaldehyde <=> D-arabino-Hex-3-ulose 6-phosphate. Reaction R05338. No gene is listed for this step.
2) D-arabino-Hex-3-ulose 6-phosphate <=> D-Fructose 6-phosphate. Reaction R05339. No gene is listed for this step.
3) D-Fructose 6-phosphate <=> D-Fructose 1,6-bisphosphate. ATP + D-Fructose 6-phosphate <=> ADP + D-Fructose 1,6-bisphosphate (R00756, EC 2.7.1.11). Catalysed by 6-phosphofructokinase 1: pfkA (E5Q53_08480).
4) D-Fructose 1,6-bisphosphate <=> D-Glyceraldehyde 3-phosphate. D-Fructose 1,6-bisphosphate <=> Glycerone phosphate + D-Glyceraldehyde 3-phosphate (R01068, EC 4.1.2.13). Catalysed by fructose-bisphosphate aldolase, class II: fbaA (E5Q53_04510).

Further reactions
  N-Acetyl-L-citrulline => L-Citrulline. N-Acetyl-L-citrulline + H2O <=> Acetate + L-Citrulline (R09107, EC 3.5.1.16). Catalysed by acetylornithine deacetylase: argE.
  L-Threonine => 2-Oxobutanoate. L-Threonine <=> 2-Oxobutanoate + Ammonia (R00996, EC 4.3.1.19). Catalysed by threonine dehydratase: ilvA (E5Q53_04375).
  O-Phospho-L-homoserine => L-Threonine. O-Phospho-L-homoserine + H2O <=> L-Threonine + Orthophosphate (R01466, EC 4.2.3.1). Catalysed by threonine synthase: thrC (E5Q53_07085).
  L-Arogenate => L-Phenylalanine. L-Arogenate <=> L-Phenylalanine + H2O + CO2 (R00691, EC 4.2.1.51). Catalysed by chorismate mutase / prephenate dehydratase: E5Q53_09180.
  D-Ribose 5-phosphate => 5-Phospho-alpha-D-ribose 1-diphosphate. ATP + D-Ribose 5-phosphate <=> AMP + 5-Phospho-alpha-D-ribose 1-diphosphate (R01049, EC 2.7.6.1). Catalysed by ribose-phosphate pyrophosphokinase: E5Q53_01175.
  L-Aspartate 4-semialdehyde => L-2,4-Diaminobutanoate. L-Glutamate + L-Aspartate 4-semialdehyde <=> 2-Oxoglutarate + L-2,4-Diaminobutanoate (R06977, EC 2.6.1.76). Catalysed by diaminobutyrate-2-oxoglutarate transaminase: E5Q53_06940.
  3-Methyl-2-oxobutanoic acid => alpha-Isopropylmalate. alpha-Isopropylmalate + CoA <=> Acetyl-CoA + 3-Methyl-2-oxobutanoic acid + H2O (R01213, EC 2.3.3.13). Catalysed by 2-isopropylmalate synthase: leuA (E5Q53_03225).
  alpha-Isopropylmalate => (2R,3S)-3-Isopropylmalate. (2R,3S)-3-Isopropylmalate <=> alpha-Isopropylmalate (R10170, EC 4.2.1.33). Catalysed by 3-isopropylmalate/(R)-2-methylmalate dehydratase large subunit: leuC; 3-isopropylmalate/(R)-2-methylmalate dehydratase small subunit: leuD.
  (2R,3S)-3-Isopropylmalate => 4-Methyl-2-oxopentanoate. (2R,3S)-3-Isopropylmalate + NAD+ <=> 4-Methyl-2-oxopentanoate + CO2 + NADH + H+ (R10052, EC 1.1.1.85). Catalysed by 3-isopropylmalate dehydrogenase: leuB.
  L-Aspartate <=> Oxaloacetate. L-Aspartate + 2-Oxoglutarate <=> Oxaloacetate + L-Glutamate (R00355, EC 2.6.1.1). Catalysed by aspartate aminotransferase: E5Q53_00385.
  L-Aspartate => L-Asparagine. ATP + L-Aspartate + Ammonia <=> AMP + Diphosphate + L-Asparagine (R00483, EC 6.3.1.1). Catalysed by aspartate--ammonia ligase: E5Q53_06350.
  L-Glutamate => L-Glutamine. ATP + L-Glutamate + Ammonia <=> ADP + Orthophosphate + L-Glutamine (R00253, EC 6.3.1.2). Catalysed by glutamine synthetase: glnA (E5Q53_06170).
  Glycine <=> L-Serine. 5,10-Methylenetetrahydrofolate + Glycine + H2O <=> Tetrahydrofolate + L-Serine (R00945, EC 2.1.2.1). Catalysed by glycine hydroxymethyltransferase: E5Q53_08235.
  L-Serine => Pyruvate. L-Serine <=> Pyruvate + Ammonia (R00220, EC 4.3.1.17, 4.3.1.19). Catalysed by L-serine dehydratase: E5Q53_02150; threonine dehydratase: ilvA.
  2-Oxoglutarate <=> L-Glutamate. L-Alanine + 2-Oxoglutarate <=> Pyruvate + L-Glutamate (R00258, EC 2.6.1.2). Catalysed by alanine-synthesizing transaminase: E5Q53_02485.
  (S)-1-Pyrroline-5-carboxylate => L-Proline. L-Proline + NAD+ <=> (S)-1-Pyrroline-5-carboxylate + NADH + H+ (R01248, EC 1.5.1.2). Catalysed by pyrroline-5-carboxylate reductase: E5Q53_02100.
  O-Phospho-L-serine => L-Cysteine. O-Phospho-L-serine + Hydrogen sulfide <=> L-Cysteine + Orthophosphate (R07274, EC 2.5.1.47). Catalysed by cysteine synthase: cysK.
  L-Histidinol => L-Histidine. L-Histidinol + 2 NAD+ + H2O <=> L-Histidine + 2 NADH + 2 H+ (R01158, EC 1.1.1.23). Catalysed by histidinol dehydrogenase: hisD.
  L-Leucine <=> 4-Methyl-2-oxopentanoate. L-Leucine + 2-Oxoglutarate <=> 4-Methyl-2-oxopentanoate + L-Glutamate (R01090, EC 2.6.1.42). Catalysed by branched-chain amino acid aminotransferase: E5Q53_06800.

This pathway is Biosynthesis of amino acids - Haemophilus parahaemolyticus.
KEGG pathway hpaa01230
Class: Pathway map

Modules complete in this genome
  Valine/isoleucine biosynthesis, pyruvate => valine / 2-oxobutanoate => isoleucine (M00019)
  Serine biosynthesis, glycerate-3P => serine (M00020)
  Cysteine biosynthesis, serine => cysteine (M00021)
  Shikimate pathway, phosphoenolpyruvate + erythrose-4P => chorismate (M00022)
  Tryptophan biosynthesis, chorismate => tryptophan (M00023)
  Histidine biosynthesis, PRPP => histidine (M00026)
  Ornithine biosynthesis, glutamate => ornithine (M00028)
  Glycolysis, core module involving three-carbon compounds (M00002)
  PRPP biosynthesis, ribose-5P => PRPP (M00005)
  Pentose phosphate pathway, non-oxidative phase, fructose-6P => ribose-5P (M00007)
  Proline biosynthesis, glutamate => proline (M00015)
  Lysine biosynthesis, succinyl-DAP pathway, aspartate => lysine (M00016)
  Methionine biosynthesis, aspartate => homoserine => methionine (M00017)
  Threonine biosynthesis, aspartate => homoserine => threonine (M00018)
  Isoleucine biosynthesis, threonine => 2-oxobutanoate => isoleucine (M00570)
  Leucine biosynthesis, 2-oxoisovalerate => 2-oxoisocaproate (M00432)
  Arginine biosynthesis, ornithine => arginine (M00844)
